One subsystem of Microcystis_aeruginosa_PCC_9806_net_KBase_model (jackmeersman/ComputationalBiologyResearch), a genome-scale metabolic model of Microcystis aeruginosa PCC 9806: 3 reactions and 1 gene.
The model file names no subsystems; reactions are grouped by the subsystem or pathway that their identifiers have in BiGG, VMH, KEGG or MetaCyc, so a group may be only a fragment of its pathway.

1. rxn07875, EC 1.2.1.-, 1.2.1.86
   H2O + NAD + Geranial <=> NADH + 2 H+ + Geranic acid  (cytosol_0)
   Genes: kb|g.24953.CDS.798

2. rxn07876, EC 1.2.1.-
   H2O + NAD + (R)-(+)-Citronellal <=> NADH + 2 H+ + Citronellate  (cytosol_0)
   Genes: kb|g.24953.CDS.798

3. rxn07885, EC 1.2.1.-
   H2O + NAD + (S)-(-)-Citronellal <=> NADH + 2 H+ + Citronellate  (cytosol_0)
   Genes: kb|g.24953.CDS.798

Subsystem: Geraniol degradation